One subsystem of Path2Models BMID000000141438, a genome-scale metabolic model of Rickettsia heilongjiangensis (strain ATCC VR-1524 / 054): 1 reaction and 1 gene.
The model assigns no subsystems; reactions are grouped by the KEGG pathway of their KEGG reaction, so a group may be only a fragment of its pathway. Arrows are two-way because the pipeline did not curate directions.

1. retinyl-palmitate palmitohydrolase, EC 3.1.1.-, 3.1.1.1, 3.1.1.13, 3.1.1.21, 3.1.1.3, 3.1.1.64
   H2O + all-trans-retinyl palmitate <-> H(+) + palmitate + all-trans-retinol  (intracellular)
   Genes: MetaCyc_GI4V_1124_MONOMER
   KEGG R02368

Subsystem: Retinol metabolism